Sulfur cycle - Hydrogenimonas thermophila
KEGG pathway htm01320
Organism: Hydrogenimonas thermophila (Prokaryotes > Bacteria > Campylobacterota > Hydrogenimonas)
Derived from the reference map by orthology, which does not show that the pathway is active here.
Class: Pathway map

Sulfur is one of the six most common chemical elements CHNOPS that constitute living organisms. This map shows a biogeochemical cycle of sulfur compounds and how different microorganisms are responsible for chemical transformations under different environments including atmospheric, hydrospheric and lithospheric environments. Details of chemical reactions and responsible enzymes are shown in map00920 for Sulfur metabolism. Here chemical transformations are represented by KEGG modules, including sulfur reduction from elemental sulfur to hydrogen sulfide by sulfur-reducing bacteria and archaea, sulfide oxidation from hydrogen sulfide to elemental sulfur by sulfur-oxidizing phototrophs, sulfur oxidataion from thiosulfate to sulfate by sulfur-oxidizing chemotrophs, dissimilatory sulfate reduction by sulfate-reducing bacteria and archaea, and assimilatory sulfate reduction by both prokaryotes and eukaryotes excluding animals.

## Assimilatory sulfate reduction, sulfate => H2S (module M00176, complete in this genome)
1) Sulfate => Adenylyl sulfate. ATP + Sulfate <=> Diphosphate + Adenylyl sulfate (R00529, EC 2.7.7.4). Catalysed by sulfate adenylyltransferase subunit 1: cysN (RZR91_06065), cysN (RZR91_10160); sulfate adenylyltransferase subunit 2: cysD (RZR91_06060), cysD (RZR91_10165); sulfate adenylyltransferase: RZR91_09620.
2) Adenylyl sulfate => 3'-Phosphoadenylyl sulfate. ATP + Adenylyl sulfate <=> ADP + 3'-Phosphoadenylyl sulfate (R00509, EC 2.7.1.25). Catalysed by adenylylsulfate kinase: cysC (RZR91_10145), cysC (RZR91_10155).
3) 3'-Phosphoadenylyl sulfate => Sulfite. Thioredoxin + 3'-Phosphoadenylyl sulfate <=> Thioredoxin disulfide + Sulfite + Adenosine 3',5'-bisphosphate (R02021, EC 1.8.4.8). Catalysed by phosphoadenosine phosphosulfate reductase: RZR91_06055.
4) Sulfite => Hydrogen sulfide. Hydrogen sulfide + 6 Oxidized ferredoxin + 3 H2O <=> Sulfite + 6 Reduced ferredoxin + 6 H+ (R00859, EC 1.8.7.1). Catalysed by sulfite reductase (ferredoxin): RZR91_06070.

## Further reactions
* Thiosulfate => Sulfate. Thiosulfate + 5 H2O + 8 Ferricytochrome c <=> 2 Sulfate + 8 Ferrocytochrome c + 10 H+ (R10151). Catalysed by L-cysteine S-thiosulfotransferase: soxA (RZR91_05870); S-sulfosulfanyl-L-cysteine sulfohydrolase: soxB (RZR91_05875); sulfur-oxidizing protein SoxY: soxY (RZR91_05860), RZR91_10310; sulfur-oxidizing protein SoxZ: soxZ (RZR91_05865), soxZ (RZR91_10315).
* Hydrogen sulfide => L-Cysteine. O-Acetyl-L-serine + Hydrogen sulfide <=> L-Cysteine + Acetate (R00897, EC 2.5.1.47). Catalysed by cysteine synthase: cysK (RZR91_01770), cysK (RZR91_06045).

## Modules complete in this genome
* Cysteine biosynthesis, serine => cysteine (M00021)
* Assimilatory sulfate reduction, sulfate => H2S (M00176)
